EMBL GEMs Turicimonas muris YL45: Glycerophospholipid metabolism
Organism: Turicimonas muris YL45
118 reactions and 11 genes.
The model file names no subsystems; reactions are grouped by the subsystem or pathway that their identifiers have in BiGG, VMH, KEGG or MetaCyc, so a group may be only a fragment of its pathway.

- 1,2-Diacyl-sn-glycerol (dihexadecanoyl, n-C16:0) + ATP => ADP + H+ + 1,2-dihexadecanoyl-sn-glycerol 3-phosphate in the cytosol. Diacylglycerol kinase (n-C16:0) (EC 2.7.1.107), encoded by I5Q81_RS10165 [WP_066590893_1].
- CTP + H+ + 1,2-dihexadecanoyl-sn-glycerol 3-phosphate => CDP-1,2-dihexadecanoylglycerol + Diphosphate in the cytosol. CDP-diacylglycerol synthetase (n-C16:0) (EC 2.7.7.41), encoded by I5Q81_RS01990 [WP_066592978_1] or WP_066595882.1.
- CDP-1,2-dihexadecanoylglycerol + Myo-Inositol => CMP + H+ + Phosphatidyl 1D myo inositol in the cytosol. CDPPT160, no gene assigned.
- CDP-1,2-dihexadecanoylglycerol + Glycerol 3-phosphate => CMP + H+ + Phosphatidylglycerophosphate (dihexadecanoyl, n-C16:0) in the cytosol. Phosphatidylglycerol synthase (n-C16:0) (EC 2.7.8.5), encoded by pgsA [WP_066591805_1].
- H2O + Phosphatidylglycerophosphate (dihexadecanoyl, n-C16:0) => Phosphatidylglycerol (dihexadecanoyl, n-C16:0) + Phosphate in the cytosol. Phosphatidylglycerol phosphate phosphatase (n-C16:0) (EC 3.1.3.27), encoded by I5Q81_RS08210 [WP_066595234_1].
- CDP-1,2-dihexadecanoylglycerol + L-Serine => CMP + H+ + Phosphatidylserine (dihexadecanoyl, n-C16:0) in the cytosol. Phosphatidylserine syntase (n-C16:0) (EC 2.7.8.8), encoded by pssA [WP_089275712_1].
- H+ + Phosphatidylserine (dihexadecanoyl, n-C16:0) => CO2 + Phosphatidylethanolamine (dihexadecanoyl, n-C16:0) in the cytosol. Phosphatidylserine decarboxylase (n-C16:0) (EC 4.1.1.65), encoded by I5Q81_RS12970 [WP_066592086_1].
- 1,2-Diacyl-sn-glycerol (dihexadec-9-enoyl, n-C16:1) + ATP => ADP + H+ + 1,2-dihexadec-9-enoyl-sn-glycerol 3-phosphate in the cytosol. Diacylglycerol kinase (n-C16:1), encoded by I5Q81_RS10165 [WP_066590893_1].
- CTP + H+ + 1,2-dihexadec-9-enoyl-sn-glycerol 3-phosphate => CDP-1,2-dihexadec-9-enoylglycerol + Diphosphate in the cytosol. CDP-diacylglycerol synthetase (n-C16:1) (EC 2.7.7.41), encoded by I5Q81_RS01990 [WP_066592978_1] or WP_066595882.1.
- CDP-1,2-dihexadec-9-enoylglycerol + Glycerol 3-phosphate => CMP + H+ + Phosphatidylglycerophosphate (dihexadec-9-enoyl, n-C16:1) in the cytosol. Phosphatidylglycerol synthase (n-C16:1) (EC 2.7.8.5), encoded by pgsA [WP_066591805_1].
- H2O + Phosphatidylglycerophosphate (dihexadec-9-enoyl, n-C16:1) => Phosphatidylglycerol (dihexadec-9-enoyl, n-C16:1) + Phosphate in the cytosol. Phosphatidylglycerol phosphate phosphatase (n-C16:1) (EC 3.1.3.27), encoded by I5Q81_RS08210 [WP_066595234_1].
- CDP-1,2-dihexadec-9-enoylglycerol + L-Serine => CMP + H+ + Phosphatidylserine (dihexadec-9-enoyl, n-C16:1) in the cytosol. Phosphatidylserine syntase (n-C16:1) (EC 2.7.8.8), encoded by pssA [WP_089275712_1].
- H+ + Phosphatidylserine (dihexadec-9-enoyl, n-C16:1) => CO2 + Phosphatidylethanolamine (dihexadec-9enoyl, n-C16:1) in the cytosol. Phosphatidylserine decarboxylase (n-C16:1) (EC 4.1.1.65), encoded by I5Q81_RS12970 [WP_066592086_1].
- 1,2-Diacyl-sn-glycerol (dioctadec-11-enoyl, n-C18:1) + ATP => ADP + H+ + 1,2-dioctadec-11-enoyl-sn-glycerol 3-phosphate in the cytosol. Diacylglycerol kinase (n-C18:1), encoded by I5Q81_RS10165 [WP_066590893_1].
- CTP + H+ + 1,2-dioctadec-11-enoyl-sn-glycerol 3-phosphate => CDP-1,2-dioctadec-11-enoylglycerol + Diphosphate in the cytosol. CDP-diacylglycerol synthetase (n-C18:1) (EC 2.7.7.41), encoded by I5Q81_RS01990 [WP_066592978_1] or WP_066595882.1.
- CDP-1,2-dioctadec-11-enoylglycerol + Glycerol 3-phosphate => CMP + H+ + Phosphatidylglycerophosphate (dioctadec-11-enoyl, n-C18:1) in the cytosol. Phosphatidylglycerol synthase (n-C18:1) (EC 2.7.8.5), encoded by pgsA [WP_066591805_1].
- H2O + Phosphatidylglycerophosphate (dioctadec-11-enoyl, n-C18:1) => Phosphatidylglycerol (dioctadec-11-enoyl, n-C18:1) + Phosphate in the cytosol. Phosphatidylglycerol phosphate phosphatase (n-C18:1) (EC 3.1.3.27), encoded by I5Q81_RS08210 [WP_066595234_1].
- CDP-1,2-dioctadec-11-enoylglycerol + L-Serine => CMP + H+ + Phosphatidylserine (dioctadec-11-enoyl, n-C18:1) in the cytosol. Phosphatidylserine syntase (n-C18:1) (EC 2.7.8.8), encoded by pssA [WP_089275712_1].
- H+ + Phosphatidylserine (dioctadec-11-enoyl, n-C18:1) => CO2 + Phosphatidylethanolamine (dioctadec-11-enoyl, n-C18:1) in the cytosol. Phosphatidylserine decarboxylase (n-C18:1) (EC 4.1.1.65), encoded by I5Q81_RS12970 [WP_066592086_1].
- 2-dodecanoyl-sn-glycerol 3-phosphate + H2O => Dodecanoate (n-C12:0) + Glycerol 3-phosphate + 2 H+ in the cytosol. Lysophospholipase L2 (2-acylglycerophosphotidate, n-C12:0) (EC 3.1.1.5), no gene assigned.
- 2-Acyl-sn-glycero-3-phosphoethanolamine (n-C12:0) + ATP + Dodecanoate (n-C12:0) => AMP + Phosphatidylethanolamine (didodecanoyl, n-C12:0) + Diphosphate in the cytosol. 2-acyl-glycerophospho-ethanolamine acyltransferase (n-C12:0), encoded by I5Q81_RS05100 [WP_066594208_1].
- 2-Acyl-sn-glycero-3-phosphoglycerol (n-C12:0) + ATP + Dodecanoate (n-C12:0) => AMP + Phosphatidylglycerol (didodecanoyl, n-C12:0) + Diphosphate in the cytosol. 2-acyl-glycerophospho-glycerol acyltransferase (n-C12:0), encoded by I5Q81_RS05100 [WP_066594208_1].
- Dodecanoyl-ACP (n-C12:0ACP) + Glycerol 3-phosphate => 1-dodecanoyl-sn-glycerol 3-phosphate + Acyl carrier protein in the cytosol. Glycerol-3-phosphate acyltransferase (C12:0) (EC 2.3.1.15), no gene assigned.
- 1-dodecanoyl-sn-glycerol 3-phosphate + Dodecanoyl-ACP (n-C12:0ACP) => Acyl carrier protein + 1,2-didodecanoyl-sn-glycerol 3-phosphate in the cytosol. 1-tetradecanoyl-sn-glycerol 3-phosphate O-acyltransferase (n-C12:0) (EC 2.3.1.51), encoded by I5Q81_RS04660 [WP_066594073_1] or I5Q81_RS04785 [WP_066594110_1].
- CTP + H+ + 1,2-didodecanoyl-sn-glycerol 3-phosphate => CDP-1,2-didodecanoylglycerol + Diphosphate in the cytosol. CDP-diacylglycerol synthetase (n-C12:0) (EC 2.7.7.41), encoded by I5Q81_RS01990 [WP_066592978_1] or WP_066595882.1.
- CDP-1,2-didodecanoylglycerol + Glycerol 3-phosphate => CMP + H+ + Phosphatidylglycerophosphate (didodecanoyl, n-C12:0) in the cytosol. Phosphatidylglycerol synthase (n-C12:0) (EC 2.7.8.5), encoded by pgsA [WP_066591805_1].
- H2O + Phosphatidylglycerophosphate (didodecanoyl, n-C12:0) => Phosphatidylglycerol (didodecanoyl, n-C12:0) + Phosphate in the cytosol. Phosphatidylglycerol phosphate phosphatase (n-C14:0) (EC 3.1.3.27), encoded by I5Q81_RS08210 [WP_066595234_1].
- CDP-1,2-didodecanoylglycerol + L-Serine => CMP + H+ + Phosphatidylserine (didodecanoyl, n-C12:0) in the cytosol. Phosphatidylserine syntase (n-C12:0) (EC 2.7.8.8), encoded by pssA [WP_089275712_1].
- H+ + Phosphatidylserine (didodecanoyl, n-C12:0) => CO2 + Phosphatidylethanolamine (didodecanoyl, n-C12:0) in the cytosol. Phosphatidylserine decarboxylase (n-C12:0) (EC 4.1.1.65), encoded by I5Q81_RS12970 [WP_066592086_1].
- Glycerol 3-phosphate + Myristoyl-ACP (n-C14:0ACP) => 1-tetradecanoyl-sn-glycerol 3-phosphate + Acyl carrier protein in the cytosol. Glycerol-3-phosphate acyltransferase (C14:0) (EC 2.3.1.15), no gene assigned.
- 1-tetradecanoyl-sn-glycerol 3-phosphate + Myristoyl-ACP (n-C14:0ACP) => Acyl carrier protein + 1,2-ditetradecanoyl-sn-glycerol 3-phosphate in the cytosol. 1-tetradecanoyl-sn-glycerol 3-phosphate O-acyltransferase (n-C14:0) (EC 2.3.1.51), encoded by I5Q81_RS04660 [WP_066594073_1] or I5Q81_RS04785 [WP_066594110_1].
- CTP + H+ + 1,2-ditetradecanoyl-sn-glycerol 3-phosphate => CDP-1,2-ditetradecanoylglycerol + Diphosphate in the cytosol. CDP-diacylglycerol synthetase (n-C14:0) (EC 2.7.7.41), encoded by I5Q81_RS01990 [WP_066592978_1] or WP_066595882.1.
- CDP-1,2-ditetradecanoylglycerol + Glycerol 3-phosphate => CMP + H+ + Phosphatidylglycerophosphate (ditetradecanoyl, n-C14:0) in the cytosol. Phosphatidylglycerol synthase (n-C14:0), encoded by pgsA [WP_066591805_1].
- H2O + Phosphatidylglycerophosphate (ditetradecanoyl, n-C14:0) => Phosphatidylglycerol (ditetradecanoyl, n-C14:0) + Phosphate in the cytosol. Phosphatidylglycerol phosphate phosphatase (n-C14:0), encoded by I5Q81_RS08210 [WP_066595234_1].
- CDP-1,2-ditetradecanoylglycerol + L-Serine => CMP + H+ + Phosphatidylserine (ditetradecanoyl, n-C14:0) in the cytosol. Phosphatidylserine syntase (n-C14:0), encoded by pssA [WP_089275712_1].
- H+ + Phosphatidylserine (ditetradecanoyl, n-C14:0) => CO2 + Phosphatidylethanolamine (ditetradecanoyl, n-C14:0) in the cytosol. Phosphatidylserine decarboxylase (n-C14:0), encoded by I5Q81_RS12970 [WP_066592086_1].
- Glycerol 3-phosphate + Cis-tetradec-7-enoyl-[acyl-carrier protein] (n-C14:1) => 1-tetradec-7-enoyl-sn-glycerol 3-phosphate + Acyl carrier protein in the cytosol. Glycerol-3-phosphate acyltransferase (C14:1) (EC 2.3.1.15), no gene assigned.
- 1-tetradec-7-enoyl-sn-glycerol 3-phosphate + Cis-tetradec-7-enoyl-[acyl-carrier protein] (n-C14:1) => Acyl carrier protein + 1,2-ditetradec-7-enoyl-sn-glycerol 3-phosphate in the cytosol. 1-tetradec-7-enoyl-sn-glycerol 3-phosphate O-acyltransferase (n-C14:1) (EC 2.3.1.51), encoded by I5Q81_RS04660 [WP_066594073_1] or I5Q81_RS04785 [WP_066594110_1].
- CTP + H+ + 1,2-ditetradec-7-enoyl-sn-glycerol 3-phosphate => CDP-1,2-ditetradec-7-enoylglycerol + Diphosphate in the cytosol. CDP-diacylglycerol synthetase (n-C14:1) (EC 2.7.7.41), encoded by I5Q81_RS01990 [WP_066592978_1] or WP_066595882.1.
- CDP-1,2-ditetradec-7-enoylglycerol + Glycerol 3-phosphate => CMP + H+ + Phosphatidylglycerophosphate (ditetradec-7-enoyl, n-C14:1) in the cytosol. Phosphatidylglycerol synthase (n-C14:1), encoded by pgsA [WP_066591805_1].
- H2O + Phosphatidylglycerophosphate (ditetradec-7-enoyl, n-C14:1) => Phosphatidylglycerol (ditetradec-7-enoyl, n-C14:1) + Phosphate in the cytosol. Phosphatidylglycerol phosphate phosphatase (n-C14:1), encoded by I5Q81_RS08210 [WP_066595234_1].
- CDP-1,2-ditetradec-7-enoylglycerol + L-Serine => CMP + H+ + Phosphatidylserine (ditetradec-7-enoyl, n-C14:1) in the cytosol. Phosphatidylserine syntase (n-C14:1), encoded by pssA [WP_089275712_1].
- H+ + Phosphatidylserine (ditetradec-7-enoyl, n-C14:1) => CO2 + Phosphatidylethanolamine (ditetradec-7-enoyl, n-C14:1) in the cytosol. Phosphatidylserine decarboxylase (n-C14:1), encoded by I5Q81_RS12970 [WP_066592086_1].
- Glycerol 3-phosphate + Palmitoyl-ACP (n-C16:0ACP) => 1-hexadecanoyl-sn-glycerol 3-phosphate + Acyl carrier protein in the cytosol. Glycerol-3-phosphate acyltransferase (C16:0) (EC 2.3.1.15), no gene assigned.
- 1-hexadecanoyl-sn-glycerol 3-phosphate + Palmitoyl-ACP (n-C16:0ACP) => Acyl carrier protein + 1,2-dihexadecanoyl-sn-glycerol 3-phosphate in the cytosol. 1-hexadecanoyl-sn-glycerol 3-phosphate O-acyltransferase (n-C16:0) (EC 2.3.1.51), encoded by I5Q81_RS04660 [WP_066594073_1] or I5Q81_RS04785 [WP_066594110_1].
- Glycerol 3-phosphate + Cis-hexadec-9-enoyl-[acyl-carrier protein] (n-C16:1) => 1-hexadec-9-enoyl-sn-glycerol 3-phosphate + Acyl carrier protein in the cytosol. Glycerol-3-phosphate acyltransferase (C16:1) (EC 2.3.1.15), no gene assigned.
- 1-hexadec-9-enoyl-sn-glycerol 3-phosphate + Cis-hexadec-9-enoyl-[acyl-carrier protein] (n-C16:1) => Acyl carrier protein + 1,2-dihexadec-9-enoyl-sn-glycerol 3-phosphate in the cytosol. 1-hexadec-7-enoyl-sn-glycerol 3-phosphate O-acyltransferase (n-C16:1) (EC 2.3.1.51), encoded by I5Q81_RS04660 [WP_066594073_1] or I5Q81_RS04785 [WP_066594110_1].
- Glycerol 3-phosphate + Octadecanoyl-ACP (n-C18:0ACP) => 1-octadecanoyl-sn-glycerol 3-phosphate + Acyl carrier protein in the cytosol. Glycerol-3-phosphate acyltransferase (C18:0) (EC 2.3.1.15), no gene assigned.
- 1-octadecanoyl-sn-glycerol 3-phosphate + Octadecanoyl-ACP (n-C18:0ACP) => Acyl carrier protein + 1,2-dioctadecanoyl-sn-glycerol 3-phosphate in the cytosol. 1-octadecanoyl-sn-glycerol 3-phosphate O-acyltransferase (n-C18:0) (EC 2.3.1.51), encoded by I5Q81_RS04660 [WP_066594073_1] or I5Q81_RS04785 [WP_066594110_1].
- CTP + H+ + 1,2-dioctadecanoyl-sn-glycerol 3-phosphate => CDP-1,2-dioctadecanoylglycerol + Diphosphate in the cytosol. CDP-diacylglycerol synthetase (n-C18:0) (EC 2.7.7.41), encoded by I5Q81_RS01990 [WP_066592978_1] or WP_066595882.1.
- CDP-1,2-dioctadecanoylglycerol + Glycerol 3-phosphate => CMP + H+ + Phosphatidylglycerophosphate (dioctadecanoyl, n-C18:0) in the cytosol. Phosphatidylglycerol synthase (n-C18:0) (EC 2.7.8.5), encoded by pgsA [WP_066591805_1].
- H2O + Phosphatidylglycerophosphate (dioctadecanoyl, n-C18:0) => Phosphatidylglycerol (dioctadecanoyl, n-C18:0) + Phosphate in the cytosol. Phosphatidylglycerol phosphate phosphatase (n-C18:0) (EC 3.1.3.27), encoded by I5Q81_RS08210 [WP_066595234_1].
- CDP-1,2-dioctadecanoylglycerol + L-Serine => CMP + H+ + Phosphatidylserine (dioctadecanoyl, n-C18:0) in the cytosol. Phosphatidylserine syntase (n-C18:0) (EC 2.7.8.8), encoded by pssA [WP_089275712_1].
- H+ + Phosphatidylserine (dioctadecanoyl, n-C18:0) => CO2 + Phosphatidylethanolamine (dioctadecanoyl, n-C18:0) in the cytosol. Phosphatidylserine decarboxylase (n-C18:0) (EC 4.1.1.65), encoded by I5Q81_RS12970 [WP_066592086_1].
- Glycerol 3-phosphate + Cis-octadec-11-enoyl-[acyl-carrier protein] (n-C18:1) => 1-octadec-11-enoyl-sn-glycerol 3-phosphate + Acyl carrier protein in the cytosol. Glycerol-3-phosphate acyltransferase (C18:1) (EC 2.3.1.15), no gene assigned.
- 1-octadec-11-enoyl-sn-glycerol 3-phosphate + Cis-octadec-11-enoyl-[acyl-carrier protein] (n-C18:1) => Acyl carrier protein + 1,2-dioctadec-11-enoyl-sn-glycerol 3-phosphate in the cytosol. 1-octadec-7-enoyl-sn-glycerol 3-phosphate O-acyltransferase (n-C18:1) (EC 2.3.1.51), encoded by I5Q81_RS04660 [WP_066594073_1] or I5Q81_RS04785 [WP_066594110_1].
- Glycerol 3-phosphate + NAD+ <=> Dihydroxyacetone phosphate + H+ + NADH in the cytosol. Glycerol-3-phosphate dehydrogenase (NAD) (EC 1.1.1.94), encoded by I5Q81_RS12905 [WP_066592045_1].
- 2-tetradecanoyl-sn-glycerol 3-phosphate + H2O => Glycerol 3-phosphate + 2 H+ + Tetradecanoate (n-C14:0) in the cytosol. Lysophospholipase L2 (2-acylglycerophosphotidate, n-C14:0) (EC 3.1.1.5), no gene assigned.
- 2-Acyl-sn-glycero-3-phosphoethanolamine (n-C14:0) + ATP + Tetradecanoate (n-C14:0) => AMP + Phosphatidylethanolamine (ditetradecanoyl, n-C14:0) + Diphosphate in the cytosol. 2-acyl-glycerophospho-ethanolamine acyltransferase (n-C14:0), encoded by I5Q81_RS05100 [WP_066594208_1].
- 2-Acyl-sn-glycero-3-phosphoglycerol (n-C14:0) + ATP + Tetradecanoate (n-C14:0) => AMP + Phosphatidylglycerol (ditetradecanoyl, n-C14:0) + Diphosphate in the cytosol. 2-acyl-glycerophospho-glycerol acyltransferase (n-C14:0), encoded by I5Q81_RS05100 [WP_066594208_1].
- 2-tetradec-7-enoyl-sn-glycerol 3-phosphate + H2O => Glycerol 3-phosphate + 2 H+ + Tetradecenoate (n-C14:1) in the cytosol. Lysophospholipase L2 (2-acylglycerophosphotidate, n-C14:1) (EC 3.1.1.5), no gene assigned.
- 2-Acyl-sn-glycero-3-phosphoethanolamine (n-C14:1) + ATP + Tetradecenoate (n-C14:1) => AMP + Phosphatidylethanolamine (ditetradec-7-enoyl, n-C14:1) + Diphosphate in the cytosol. 2-acyl-glycerophospho-ethanolamine acyltransferase (n-C14:1), encoded by I5Q81_RS05100 [WP_066594208_1].
- 2-Acyl-sn-glycero-3-phosphoglycerol (n-C14:1) + ATP + Tetradecenoate (n-C14:1) => AMP + Phosphatidylglycerol (ditetradec-7-enoyl, n-C14:1) + Diphosphate in the cytosol. 2-acyl-glycerophospho-glycerol acyltransferase (n-C14:1), encoded by I5Q81_RS05100 [WP_066594208_1].
- 2-hexadecanoyl-sn-glycerol 3-phosphate + H2O => Glycerol 3-phosphate + 2 H+ + Hexadecanoate (n-C16:0) in the cytosol. Lysophospholipase L2 (2-acylglycerophosphotidate, n-C16:0) (EC 3.1.1.5), no gene assigned.
- 2-Acyl-sn-glycero-3-phosphoethanolamine (n-C16:0) + ATP + Hexadecanoate (n-C16:0) => AMP + Phosphatidylethanolamine (dihexadecanoyl, n-C16:0) + Diphosphate in the cytosol. 2-acyl-glycerophospho-ethanolamine acyltransferase (n-C16:0) (EC 2.3.1.40), encoded by I5Q81_RS05100 [WP_066594208_1].
- 2-Acyl-sn-glycero-3-phosphoglycerol (n-C16:0) + ATP + Hexadecanoate (n-C16:0) => AMP + Phosphatidylglycerol (dihexadecanoyl, n-C16:0) + Diphosphate in the cytosol. 2-acyl-glycerophospho-glycerol acyltransferase (n-C16:0), encoded by I5Q81_RS05100 [WP_066594208_1].
- 2-hexadec-9-enoyl-sn-glycerol 3-phosphate + H2O => Glycerol 3-phosphate + 2 H+ + Hexadecenoate (n-C16:1) in the cytosol. Lysophospholipase L2 (2-acylglycerophosphotidate, n-C16:1), no gene assigned.
- 2-Acyl-sn-glycero-3-phosphoethanolamine (n-C16:1) + ATP + Hexadecenoate (n-C16:1) => AMP + Phosphatidylethanolamine (dihexadec-9enoyl, n-C16:1) + Diphosphate in the cytosol. 2-acyl-glycerophospho-ethanolamine acyltransferase (n-C16:1), encoded by I5Q81_RS05100 [WP_066594208_1].
- 2-Acyl-sn-glycero-3-phosphoglycerol (n-C16:1) + ATP + Hexadecenoate (n-C16:1) => AMP + Phosphatidylglycerol (dihexadec-9-enoyl, n-C16:1) + Diphosphate in the cytosol. 2-acyl-glycerophospho-glycerol acyltransferase (n-C16:1), encoded by I5Q81_RS05100 [WP_066594208_1].
- 2-octadecanoyl-sn-glycerol 3-phosphate + H2O => Glycerol 3-phosphate + 2 H+ + Octadecanoate (n-C18:0) in the cytosol. Lysophospholipase L2 (2-acylglycerophosphotidate, n-C18:0) (EC 3.1.1.5), no gene assigned.
- 2-Acyl-sn-glycero-3-phosphoethanolamine (n-C18:0) + ATP + Octadecanoate (n-C18:0) => AMP + Phosphatidylethanolamine (dioctadecanoyl, n-C18:0) + Diphosphate in the cytosol. 2-acyl-glycerophospho-ethanolamine acyltransferase (n-C18:0) (EC 2.3.1.40), encoded by I5Q81_RS05100 [WP_066594208_1].
- 2-Acyl-sn-glycero-3-phosphoglycerol (n-C18:0) + ATP + Octadecanoate (n-C18:0) => AMP + Phosphatidylglycerol (dioctadecanoyl, n-C18:0) + Diphosphate in the cytosol. 2-acyl-glycerophospho-glycerol acyltransferase (n-C18:0), encoded by I5Q81_RS05100 [WP_066594208_1].
- 2-octadec-11-enoyl-sn-glycerol 3-phosphate + H2O => Glycerol 3-phosphate + 2 H+ + Octadecenoate (n-C18:1) in the cytosol. Lysophospholipase L2 (2-acylglycerophosphotidate, n-C18:1), no gene assigned.
- 2-Acyl-sn-glycero-3-phosphoethanolamine (n-C18:1) + ATP + Octadecenoate (n-C18:1) => AMP + Phosphatidylethanolamine (dioctadec-11-enoyl, n-C18:1) + Diphosphate in the cytosol. 2-acyl-glycerophospho-ethanolamine acyltransferase (n-C18:1), encoded by I5Q81_RS05100 [WP_066594208_1].
- 2-Acyl-sn-glycero-3-phosphoglycerol (n-C18:1) + ATP + Octadecenoate (n-C18:1) => AMP + Phosphatidylglycerol (dioctadec-11-enoyl, n-C18:1) + Diphosphate in the cytosol. 2-acyl-glycerophospho-glycerol acyltransferase (n-C18:1), encoded by I5Q81_RS05100 [WP_066594208_1].
- 2-Acyl-sn-glycero-3-phosphoethanolamine (n-C12:0) + H2O => Dodecanoate (n-C12:0) + Sn-Glycero-3-phosphoethanolamine + H+ in the cytosol. Lysophospholipase L2 (2-acylglycerophosphoethanolamine, n-C12:0), no gene assigned.
- Sn-Glycero-3-phosphoethanolamine + H2O => Ethanolamine + Glycerol 3-phosphate + H+ in the cytosol. Glycerophosphodiester phosphodiesterase (Glycerophosphoethanolamine) (EC 3.1.4.46), no gene assigned.
- 2-Acyl-sn-glycero-3-phosphoethanolamine (n-C14:0) + H2O => Sn-Glycero-3-phosphoethanolamine + H+ + Tetradecanoate (n-C14:0) in the cytosol. Lysophospholipase L2 (2-acylglycerophosphoethanolamine, n-C14:0), no gene assigned.
- 2-Acyl-sn-glycero-3-phosphoethanolamine (n-C14:1) + H2O => Sn-Glycero-3-phosphoethanolamine + H+ + Tetradecenoate (n-C14:1) in the cytosol. Lysophospholipase L2 (2-acylglycerophosphoethanolamine, n-C14:1), no gene assigned.
- 2-Acyl-sn-glycero-3-phosphoethanolamine (n-C16:0) + H2O => Sn-Glycero-3-phosphoethanolamine + H+ + Hexadecanoate (n-C16:0) in the cytosol. Lysophospholipase L2 (2-acylglycerophosphoethanolamine, n-C16:0) (EC 3.1.1.5), no gene assigned.
- 2-Acyl-sn-glycero-3-phosphoethanolamine (n-C18:0) + H2O => Sn-Glycero-3-phosphoethanolamine + H+ + Octadecanoate (n-C18:0) in the cytosol. Lysophospholipase L2 (2-acylglycerophosphoethanolamine, n-C18:0) (EC 3.1.1.5), no gene assigned.
- 2-Acyl-sn-glycero-3-phosphoglycerol (n-C12:0) + H2O => Dodecanoate (n-C12:0) + Glycerophosphoglycerol + H+ in the cytosol. Lysophospholipase L2 (2-acylglycerophosphoglycerol, n-C12:0), no gene assigned.
- Glycerophosphoglycerol + H2O => Glycerol + Glycerol 3-phosphate + H+ in the cytosol. Glycerophosphodiester phosphodiesterase (Glycerophosphoglycerol) (EC 3.1.4.46), no gene assigned.
- 2-Acyl-sn-glycero-3-phosphoglycerol (n-C14:0) + H2O => Glycerophosphoglycerol + H+ + Tetradecanoate (n-C14:0) in the cytosol. Lysophospholipase L2 (2-acylglycerophosphoglycerol, n-C14:0), no gene assigned.
- 2-Acyl-sn-glycero-3-phosphoglycerol (n-C14:1) + H2O => Glycerophosphoglycerol + H+ + Tetradecenoate (n-C14:1) in the cytosol. Lysophospholipase L2 (2-acylglycerophosphoglycerol, n-C14:1), no gene assigned.
- 2-Acyl-sn-glycero-3-phosphoglycerol (n-C16:0) + H2O => Glycerophosphoglycerol + H+ + Hexadecanoate (n-C16:0) in the cytosol. Lysophospholipase L2 (2-acylglycerophosphoglycerol, n-C16:0), no gene assigned.
- 2-Acyl-sn-glycero-3-phosphoglycerol (n-C16:1) + H2O => Glycerophosphoglycerol + H+ + Hexadecenoate (n-C16:1) in the cytosol. Lysophospholipase L2 (2-acylglycerophosphoglycerol, n-C16:1), no gene assigned.
- 2-Acyl-sn-glycero-3-phosphoglycerol (n-C18:0) + H2O => Glycerophosphoglycerol + H+ + Octadecanoate (n-C18:0) in the cytosol. Lysophospholipase L2 (2-acylglycerophosphoglycerol, n-C18:0), no gene assigned.
- 2-Acyl-sn-glycero-3-phosphoglycerol (n-C18:1) + H2O => Glycerophosphoglycerol + H+ + Octadecenoate (n-C18:1) in the cytosol. Lysophospholipase L2 (2-acylglycerophosphoglycerol, n-C18:1), no gene assigned.
- H2O + Phosphatidylglycerophosphate (didodecanoyl, n-C12:0) => Phosphatidylglycerol (didodecanoyl, n-C12:0) + Phosphate in the periplasm. Phosphatidylglycerol phosphate phosphatase (periplasm, n-C14:0) (EC 3.1.3.27), encoded by I5Q81_RS08210 [WP_066595234_1].
- H2O + Phosphatidylglycerol (didodecanoyl, n-C12:0) => 2-Acyl-sn-glycero-3-phosphoglycerol (n-C12:0) + Dodecanoate (n-C12:0) + H+ in the periplasm. Phospholipase A1 (phosphatidylglycerol, n-C12:0) (periplasm), no gene assigned.
- H2O + Phosphatidylglycerophosphate (ditetradecanoyl, n-C14:0) => Phosphatidylglycerol (ditetradecanoyl, n-C14:0) + Phosphate in the periplasm. Phosphatidylglycerol phosphate phosphatase (periplasm, n-C14:0), encoded by I5Q81_RS08210 [WP_066595234_1].
- H2O + Phosphatidylglycerol (ditetradecanoyl, n-C14:0) => 2-Acyl-sn-glycero-3-phosphoglycerol (n-C14:0) + H+ + Tetradecanoate (n-C14:0) in the periplasm. Phospholipase A1 (phosphatidylglycerol, n-C14:0) (periplasm), no gene assigned.
- H2O + Phosphatidylglycerophosphate (ditetradec-7-enoyl, n-C14:1) => Phosphatidylglycerol (ditetradec-7-enoyl, n-C14:1) + Phosphate in the periplasm. Phosphatidylglycerol phosphate phosphatase (periplasm, n-C14:1), encoded by I5Q81_RS08210 [WP_066595234_1].
- H2O + Phosphatidylglycerol (ditetradec-7-enoyl, n-C14:1) => 2-Acyl-sn-glycero-3-phosphoglycerol (n-C14:1) + H+ + Tetradecenoate (n-C14:1) in the periplasm. Phospholipase A1 (phosphatidylglycerol, n-C14:1) (periplasm), no gene assigned.
- H2O + Phosphatidylglycerophosphate (dihexadecanoyl, n-C16:0) => Phosphatidylglycerol (dihexadecanoyl, n-C16:0) + Phosphate in the periplasm. Phosphatidylglycerol phosphate phosphatase (periplasm, n-C16:0) (EC 3.1.3.27), encoded by I5Q81_RS08210 [WP_066595234_1].
- H2O + Phosphatidylglycerol (dihexadecanoyl, n-C16:0) => 2-Acyl-sn-glycero-3-phosphoglycerol (n-C16:0) + H+ + Hexadecanoate (n-C16:0) in the periplasm. Phospholipase A1 (phosphatidylglycerol, n-C16:0) (periplasm), no gene assigned.
- H2O + Phosphatidylglycerophosphate (dihexadec-9-enoyl, n-C16:1) => Phosphatidylglycerol (dihexadec-9-enoyl, n-C16:1) + Phosphate in the periplasm. Phosphatidylglycerol phosphate phosphatase (periplasm, n-C16:1) (EC 3.1.3.27), encoded by I5Q81_RS08210 [WP_066595234_1].
- H2O + Phosphatidylglycerol (dihexadec-9-enoyl, n-C16:1) => 2-Acyl-sn-glycero-3-phosphoglycerol (n-C16:1) + H+ + Hexadecenoate (n-C16:1) in the periplasm. Phospholipase A1 (phosphatidylglycerol, n-C16:1) (periplasm), no gene assigned.
- H2O + Phosphatidylglycerophosphate (dioctadecanoyl, n-C18:0) => Phosphatidylglycerol (dioctadecanoyl, n-C18:0) + Phosphate in the periplasm. Phosphatidylglycerol phosphate phosphatase (periplasm, n-C18:0) (EC 3.1.3.27), encoded by I5Q81_RS08210 [WP_066595234_1].
- H2O + Phosphatidylglycerol (dioctadecanoyl, n-C18:0) => 2-Acyl-sn-glycero-3-phosphoglycerol (n-C18:0) + H+ + Octadecanoate (n-C18:0) in the periplasm. Phospholipase A1 (phosphatidylglycerol, n-C18:0) (periplasm), no gene assigned.
- H2O + Phosphatidylglycerophosphate (dioctadec-11-enoyl, n-C18:1) => Phosphatidylglycerol (dioctadec-11-enoyl, n-C18:1) + Phosphate in the periplasm. Phosphatidylglycerol phosphate phosphatase (periplasm, n-C18:1) (EC 3.1.3.27), encoded by I5Q81_RS08210 [WP_066595234_1].
- H2O + Phosphatidylglycerol (dioctadec-11-enoyl, n-C18:1) => 2-Acyl-sn-glycero-3-phosphoglycerol (n-C18:1) + H+ + Octadecenoate (n-C18:1) in the periplasm. Phospholipase A1 (phosphatidylglycerol, n-C18:1) (periplasm), no gene assigned.
- H2O + 1,2-didodecanoyl-sn-glycerol 3-phosphate => 2-dodecanoyl-sn-glycerol 3-phosphate + Dodecanoate (n-C12:0) in the periplasm. Phospholipase A1 (phosphatidate, n-C12:0) (periplasm) (EC 3.1.1.32), no gene assigned.
- H2O + 1,2-ditetradecanoyl-sn-glycerol 3-phosphate => 2-tetradecanoyl-sn-glycerol 3-phosphate + Tetradecanoate (n-C14:0) in the periplasm. Phospholipase A1 (phosphatidate, n-C14:0) (periplasm) (EC 3.1.1.32), no gene assigned.
- H2O + 1,2-ditetradec-7-enoyl-sn-glycerol 3-phosphate => 2-tetradec-7-enoyl-sn-glycerol 3-phosphate + Tetradecenoate (n-C14:1) in the periplasm. Phospholipase A1 (phosphatidate, n-C14:1) (periplasm) (EC 3.1.1.32), no gene assigned.
- H2O + 1,2-dihexadecanoyl-sn-glycerol 3-phosphate => 2-hexadecanoyl-sn-glycerol 3-phosphate + Hexadecanoate (n-C16:0) in the periplasm. Phospholipase A1 (phosphatidate, n-C16:0) (periplasm) (EC 3.1.1.32), no gene assigned.
- H2O + 1,2-dihexadec-9-enoyl-sn-glycerol 3-phosphate => 2-hexadec-9-enoyl-sn-glycerol 3-phosphate + Hexadecenoate (n-C16:1) in the periplasm. Phospholipase A1 (phosphatidate, n-C16:1) (periplasm), no gene assigned.
- H2O + 1,2-dioctadecanoyl-sn-glycerol 3-phosphate => 2-octadecanoyl-sn-glycerol 3-phosphate + Octadecanoate (n-C18:0) in the periplasm. Phospholipase A1 (phosphatidate, n-C18:0) (periplasm) (EC 3.1.1.32), no gene assigned.
- H2O + 1,2-dioctadec-11-enoyl-sn-glycerol 3-phosphate => 2-octadec-11-enoyl-sn-glycerol 3-phosphate + Octadecenoate (n-C18:1) in the periplasm. Phospholipase A1 (phosphatidate, n-C18:1) (periplasm), no gene assigned.
- H2O + Phosphatidylethanolamine (didodecanoyl, n-C12:0) => 2-Acyl-sn-glycero-3-phosphoethanolamine (n-C12:0) + Dodecanoate (n-C12:0) + H+ in the periplasm. Phospholipase A1 (phosphatidylethanolamine, n-C12:0) (periplasm), no gene assigned.
- H2O + Phosphatidylethanolamine (ditetradecanoyl, n-C14:0) => 2-Acyl-sn-glycero-3-phosphoethanolamine (n-C14:0) + H+ + Tetradecanoate (n-C14:0) in the periplasm. Phospholipase A1 (phosphatidylethanolamine, n-C14:0) (periplasm), no gene assigned.
- H2O + Phosphatidylethanolamine (ditetradec-7-enoyl, n-C14:1) => 2-Acyl-sn-glycero-3-phosphoethanolamine (n-C14:1) + H+ + Tetradecenoate (n-C14:1) in the periplasm. Phospholipase A1 (phosphatidylethanolamine, n-C14:1) (periplasm), no gene assigned.
- H2O + Phosphatidylethanolamine (dihexadecanoyl, n-C16:0) => 2-Acyl-sn-glycero-3-phosphoethanolamine (n-C16:0) + H+ + Hexadecanoate (n-C16:0) in the periplasm. Phospholipase A1 (phosphatidylethanolamine, n-C16:0) (periplasm) (EC 3.1.1.32), no gene assigned.
- H2O + Phosphatidylethanolamine (dihexadec-9enoyl, n-C16:1) => 2-Acyl-sn-glycero-3-phosphoethanolamine (n-C16:1) + H+ + Hexadecenoate (n-C16:1) in the periplasm. Phospholipase A1 (phosphatidylethanolamine, n-C16:1) (periplasm), no gene assigned.
- H2O + Phosphatidylethanolamine (dioctadecanoyl, n-C18:0) => 2-Acyl-sn-glycero-3-phosphoethanolamine (n-C18:0) + H+ + Octadecanoate (n-C18:0) in the periplasm. Phospholipase A1 (phosphatidylethanolamine, n-C18:0) (periplasm) (EC 3.1.1.32), no gene assigned.
- H2O + Phosphatidylethanolamine (dioctadec-11-enoyl, n-C18:1) => 2-Acyl-sn-glycero-3-phosphoethanolamine (n-C18:1) + H+ + Octadecenoate (n-C18:1) in the periplasm. Phospholipase A1 (phosphatidylethanolamine, n-C18:1) (periplasm), no gene assigned.
- 5 H+ + 3 NADH + Sulfite => 3 H2O + Hydrogen sulfide + 3 NAD+ in the cytosol. Sulfite reductase, no gene assigned.